Mus musculus (BaloniLab/iMiceBrain): Exchange and demand reactions
Organism: Mus musculus
2 reactions.

Boundary reactions, cytoplasm, both ways: CMP-N-glycoloylneuraminate; NeuNGc.